Cell wall biosynthesis in Streptococcus pneumoniae MNZ11b
Subsystem of AGORA2 Streptococcus pneumoniae MNZ11b, a genome-scale metabolic model of Streptococcus pneumoniae MNZ11b, version 2.01. It holds 51 reactions and 20 genes.

1. CDP-glycerol polyglycerophosphate glycerophosphotransferase (CDPGLYCGPT)
   N-Acetyl-beta-D-mannosaminyl-1,4-N-acetyl-D- glucosaminyldiphosphoundecaprenol + 45 CDPglycerol <-> 45 CMP + 45 H+ + Prenol-45n teichoic acid  (cytosol)

2. D-alanine-polyphosphoribitol ligase (ALAPGPL)
   45 D-alanine + 45 ATP + Prenol-45n teichoic acid -> 45 AMP + 45 H2O + 45 Diphosphate + Prenol-45n teichoic acid-alanine substituted  (cytosol)
   Genes: SP3UMMC_RS0102200 and SP3UMMC_RS0102195 and SP3UMMC_RS0102205 and SP3UMMC_RS0102190

3. Teichoic acid D-alanine substituted export (TECAAE)
   Peptidoglycan polymer (n-1 subunits) + Prenol-45n teichoic acid-alanine substituted <-> glycerol teichoic acid (n=45), linked, D-ala substituted + Undecaprenyl phosphate  (cytosol)

4. UDP-N-acetylglucosamine:undecaprenylphosphate N-acetylglucosamine -1-phosphate transferase (ACGAMT), EC 2.7.8.33
   UDP-N-acetyl-alpha-D-glucosamine(2-) + Undecaprenyl phosphate -> UMP + Undecaprenyl diphospho N-acetyl-glucosamine  (cytosol)

5. Minor teichoic acid synthesis (n=30) (TECA4S)
   H2O + 30 UDP-N-acetyl-D-galactosamine(2-) + 30 UDPglucose <-> minor teichoic acid (acetylgalactosamine glucose phosphate, n=30) + 30 UDP + 30 UMP  (cytosol)

6. phospho-N-acetylmuramoyl-pentapeptide-transferase (gamma-glutamate) (PAPPT2), EC 2.7.8.13
   UDP-N-acetylmuramoyl-L-alanyl-gamma-D-glutamyl-L-lysyl-D-alanyl-D-alanine + Undecaprenyl phosphate -> Undecaprenyl-diphospho-N-acetylmuramoyl-L-alanyl-gamma-D-glutamyl-L-lysyl-D-alanyl-D-alanine + UMP  (cytosol)
   Genes: SP3UMMC_RS0104610

7. UDP-N-acetylglucosamine-N-acetylmuramyl-(pentapeptide)pyrophosphoryl-undecaprenol N-acetylglucosamine transferase (UAGPT2), EC 2.4.1.227
   Undecaprenyl-diphospho-N-acetylmuramoyl-L-alanyl-gamma-D-glutamyl-L-lysyl-D-alanyl-D-alanine + UDP-N-acetyl-alpha-D-glucosamine(2-) -> H+ + Undecaprenyl-diphospho-N-acetylmuramoyl-(N-acetylglucosamine)-L-alanyl-gamma-D-glutamyl-L-lysyl-D-alanyl-D-alanine + UDP  (cytosol)
   Genes: SP3UMMC_RS0106315

8. glutamine synthetase (uaaGgla) (GLNSP2), EC 6.3.1.2
   ATP + Ammonium + Undecaprenyl-diphospho-N-acetylmuramoyl-(N-acetylglucosamine)-L-alanyl-gamma-D-glutamyl-L-lysyl-D-alanyl-D-alanine -> ADP + H+ + phosphate + Undecaprenyl-diphospho-N-acetylmuramoyl-(N-acetylglucosamine)-L-alanyl-D-isoglutaminyl-L-lysyl-D-alanyl-D-alanine  (cytosol)
   Genes: SP3UMMC_RS0106485

9. phospho-N-acetylmuramoyl-pentapeptide-transferase (meso-2,6-diaminopimelate) (PAPPT3), EC 2.7.8.13
   Undecaprenyl phosphate + UDP-N-acetylmuramoyl-L-alanyl-D-glutamyl-meso-2,6-diaminopimeloyl-D-alanyl-D-alanine -> Undecaprenyl-diphospho-N-acetylmuramoyl-L-alanyl-D-glutamyl-meso-2,6-diaminopimeloyl-D-alanyl-D-alanine + UMP  (cytosol)
   Genes: SP3UMMC_RS0104610

10. UDP-N-acetylglucosamine-N-acetylmuramyl-(pentapeptide)pyrophosphoryl-undecaprenol N-acetylglucosamine transferase (UAGPT3), EC 2.4.1.227
   UDP-N-acetyl-alpha-D-glucosamine(2-) + Undecaprenyl-diphospho-N-acetylmuramoyl-L-alanyl-D-glutamyl-meso-2,6-diaminopimeloyl-D-alanyl-D-alanine -> H+ + Undecaprenyl-diphospho-N-acetylmuramoyl-(N-acetylglucosamine)-L-ala-D-glu-meso-2,6-diaminopimeloyl-D-ala-D-ala + UDP  (cytosol)
   Genes: SP3UMMC_RS0106315

11. glutamine synthetase (uaagmda) (GLNSP3), EC 6.3.1.2
   ATP + Ammonium + Undecaprenyl-diphospho-N-acetylmuramoyl-(N-acetylglucosamine)-L-ala-D-glu-meso-2,6-diaminopimeloyl-D-ala-D-ala -> ADP + H+ + phosphate + Undecaprenyl-diphospho-N-acetylmuramoyl-(N-acetylglucosamine)-L-alanyl-D-glutaminyl-meso-2,6-diaminopimeloyl-D-alanyl-D-alanine  (cytosol)
   Genes: SP3UMMC_RS0106485

12. Peptidoglycan subunit synthesis (PEPGLY)
   Peptidoglycan polymer (n-1 subunits) + H+ + Undecaprenyl-diphospho-N-acetylmuramoyl-(N-acetylglucosamine)-L-ala-D-glu-meso-2,6-diaminopimeloyl-D-ala-D-ala -> Peptidoglycan polymer (n subunits) + CO2 + Undecaprenyl diphosphate  (cytosol)
   Genes: SP3UMMC_RS0108770 or SP3UMMC_RS0106275 or SP3UMMC_RS0101775

13. undecaprenyl-diphosphatase (UDCPDP), EC 3.6.1.27
   H2O + Undecaprenyl diphosphate -> H+ + phosphate + Undecaprenyl phosphate  (cytosol)
   Genes: SP3UMMC_RS0106345

14. Teichoic acid glucose substituted export (TECAGE)
   Peptidoglycan polymer (n-1 subunits) + Prenol-45n teichoic acid-glucose substituted <-> glycerol teichoic acid (n=45), linked, glucose substituted + Undecaprenyl phosphate  (cytosol)

15. Teichoic acid unsubstituted export (TECAUE)
   Peptidoglycan polymer (n-1 subunits) + Prenol-45n teichoic acid <-> glycerol teichoic acid (n=45), linked, unsubstituted + Undecaprenyl phosphate  (cytosol)

16. Polyglycerol-phosphate alpha-glucosyltransferase (PGPGT)
   Prenol-45n teichoic acid + 45 UDPglucose <-> 45 H+ + Prenol-45n teichoic acid-glucose substituted + 45 UDP  (cytosol)

17. glucosamine-1-phosphate N-acetyltransferase (G1PACT), EC 2.3.1.157
   Acetyl-CoA + D-Glucosamine 1-phosphate -> N-Acetyl-D-glucosamine 1-phosphate + CoA + H+  (cytosol)
   Genes: 1315307.3.1698_5_4.peg

18. glutamine synthetase (uaaAgld) (GLNSP1), EC 6.3.1.2
   ATP + Ammonium + Undecaprenyl-diphospho-N-acetylmuramoyl-(N-acetylglucosamine)-L-alanyl-D-glutamyl-L-lysyl-D-alanyl-D-alanine -> ADP + H+ + phosphate + Undecaprenyl-diphospho-N-acetylmuramoyl-(N-acetylglucosamine)-L-alanyl-D-glutaminyl-L-lysyl-D-alanyl-D-alanine  (cytosol)
   Genes: SP3UMMC_RS0106485

19. Hexadecanoyl(palmitoyl)-glycerol-3-phosphate O-acyltransferase (HDG3PACT)
   Glycerol 3-phosphate + fa6coa,Iso-C16:0 CoA Isohexadecanoyl-CoA <-> 1-hexadecanoyl-sn-glycerol 3-phosphate + CoA  (cytosol)
   Genes: SP3UMMC_RS0108190 and SP3UMMC_RS0102465

20. isoheptadecanoyl-UDP-glucosyltransferase (monoglucosyl) (IHDUDPMG)
   1,2-Diisoheptadecanoyl-sn-glycerol + UDPglucose <-> H+ + Monoglucosyl-1,2 diisoheptadecanoylglycerol + UDP  (cytosol)

21. isoheptadecanoyl-UDP-glucosyltransferase (diglucosyl) (IHDUDPG)
   Monoglucosyl-1,2 diisoheptadecanoylglycerol + UDPglucose <-> Diglucosyl-1,2 diisoheptadecanoylglycerol + H+ + UDP  (cytosol)

22. isoheptadecanoyl-lipoteichoic acid synthesis (n=24), linked, unsubstituted (TECA1SI17), EC 2.7.8.12
   24 CDPglycerol + Diglucosyl-1,2 diisoheptadecanoylglycerol <-> 24 CMP + 24 H+ + Isoheptadecanoyllipoteichoic acid (n=24), linked, unsubstituted  (cytosol)

23. Isoheptadecanoyl-lipoteichoic acid synthesis n=24 linked glucose substituted (TECA2SI17)
   Isoheptadecanoyllipoteichoic acid (n=24), linked, unsubstituted + 24 UDPglucose <-> 24 H+ + Isoheptadecanoyllipoteichoic acid (n=24), linked, glucose substituted + 24 UDP  (cytosol)

24. Isoheptadecanoyl-lipoteichoic acid synthesis n=24 unlinked D-alanine substituted (TECA3SI17)
   24 D-alanine + 24 ATP + Isoheptadecanoyllipoteichoic acid (n=24), linked, unsubstituted -> 24 AMP + 24 H2O + Isoheptadecanoyllipoteichoic acid (n=24), linked, D-alanine substituted + 24 Diphosphate  (cytosol)
   Genes: SP3UMMC_RS0102190

25. isoheptadecanoyl-lipoteichoic acid synthesis (n=24), linked, N-acetylglucosamine substituted (TECA5SI17), EC 2.7.8.-
   Isoheptadecanoyllipoteichoic acid (n=24), linked, unsubstituted + 24 UDP-N-acetyl-alpha-D-glucosamine(2-) <-> 24 H+ + Isoheptadecanoyllipoteichoic acid (n=24), linked, N-acetyl-D-glucosamine + 24 UDP  (cytosol)

26. phosphoglucosamine mutase (PGAMT), EC 5.4.2.10
   D-Glucosamine 1-phosphate <-> D-Glucosamine 6-phosphate  (cytosol)
   Genes: 1315307.3.979_3.peg

27. Stearoyl-glycerol-3-phosphate O-acyltransferase (SGAT)
   Glycerol 3-phosphate + Stearoyl-CoA (n-C18:0CoA) -> 1-octadecanoyl-sn-glycerol 3-phosphate + CoA  (cytosol)
   Genes: SP3UMMC_RS0102465 and SP3UMMC_RS0108190

28. Stearoyl-UDP-glucosyltransferase monoglucosyl (SUDPMGT)
   1,2-Diacyl-sn-glycerol (dioctadecanoyl, n-C18:0) + UDPglucose -> H+ + Monoglucosyl-1,2 distearoylglycerol + UDP  (cytosol)

29. Stearoyl-UDP-glucosyltransferase diglucosyl (SUDPDGT)
   Monoglucosyl-1,2 distearoylglycerol + UDPglucose -> Diglucosyl-1,2 distearoylglycerol + H+ + UDP  (cytosol)

30. stearoyl-lipoteichoic acid synthesis (n=24), linked, unsubstituted (TECA1S180), EC 2.7.8.12
   24 CDPglycerol + Diglucosyl-1,2 distearoylglycerol <-> 24 CMP + 24 H+ + Stearoyllipoteichoic acid (n=24), linked, unsubstituted  (cytosol)

31. Stearoyl-lipoteichoic acsd synthesis n=24 linked glucose substituted (TECA2S180)
   Stearoyllipoteichoic acid (n=24), linked, unsubstituted + 24 UDPglucose <-> 24 H+ + Stearoyllipoteichoic acid (n=24), linked, glucose substituted + 24 UDP  (cytosol)

32. Stearoyl-lipoteichoic acid synthesis n=24 unlinked D-alanine substituted (TECA3S180)
   24 D-alanine + 24 ATP + Stearoyllipoteichoic acid (n=24), linked, unsubstituted -> 24 AMP + 24 H2O + 24 Diphosphate + Stearoyllipoteichoic acid (n=24), linked, D-alanine substituted  (cytosol)
   Genes: SP3UMMC_RS0102190

33. stearoyl-lipoteichoic acid synthesis (n=24), linked, N-acetylglucosamine substituted (TECA5S180), EC 2.7.8.-
   Stearoyllipoteichoic acid (n=24), linked, unsubstituted + 24 UDP-N-acetyl-alpha-D-glucosamine(2-) <-> 24 H+ + Stearoyllipoteichoic acid (n=24), linked, N-acetyl-D-glucosamine + 24 UDP  (cytosol)

34. Tetradecanoyl-CoA(myristoyl)-glycerol-3-phosphate O-acyltransferase (TDG3PACT)
   Glycerol 3-phosphate + Tetradecanoyl-CoA (n-C14:0CoA) <-> 1-tetradecanoyl-sn-glycerol 3-phosphate + CoA  (cytosol)
   Genes: SP3UMMC_RS0108190 and SP3UMMC_RS0102465

35. anteisoheptadecanoyl-lipoteichoic acid synthesis (n=24), linked, unsubstituted (TECA1SAI17), EC 2.7.8.12
   24 CDPglycerol + Diglucosyl-1,2 dianteisoheptadecanoylglycerol <-> Anteisoheptadecanoyllipoteichoic acid (n=24), linked, unsubstituted + 24 CMP + 24 H+  (cytosol)

36. Anteisoheptadecanoyl-lipoteichoic acid synthesis n=24 linked glucose substituted (TECA2SAI17)
   Anteisoheptadecanoyllipoteichoic acid (n=24), linked, unsubstituted + 24 UDPglucose <-> Anteisoheptadecanoyllipoteichoic acid (n=24), linked, glucose substituted + 24 H+ + 24 UDP  (cytosol)

37. Anteisoheptadecanoyl-lipoteichoic acid synthesis n=24 unlinked D-alanine substituted (TECA3SAI17)
   Anteisoheptadecanoyllipoteichoic acid (n=24), linked, unsubstituted + 24 D-alanine + 24 ATP -> Anteisoheptadecanoyllipoteichoic acid (n=24), linked, D-alanine substituted + 24 AMP + 24 H2O + 24 Diphosphate  (cytosol)
   Genes: SP3UMMC_RS0102190

38. anteisoheptadecanoyl-lipoteichoic acid synthesis (n=24), linked, N-acetylglucosamine substituted (TECA5SAI17), EC 2.7.8.-
   Anteisoheptadecanoyllipoteichoic acid (n=24), linked, unsubstituted + 24 UDP-N-acetyl-alpha-D-glucosamine(2-) <-> Anteisoheptadecanoyllipoteichoic acid (n=24), linked, N-acetyl-D-glucosamine + 24 H+ + 24 UDP  (cytosol)

39. Myristoyl-lipoteichoic acid synthesis n=24 unlinked D-alanine substituted (TECA3S140)
   24 D-alanine + 24 ATP + Myristoyllipoteichoic acid (n=24), linked, unsubstituted -> 24 AMP + 24 H2O + Myristoyllipoteichoic acid (n=24), linked, D-alanine substituted + 24 Diphosphate  (cytosol)
   Genes: SP3UMMC_RS0102190

40. Palmitoyl-lipoteichoic acid synthesis n=24 unlinked D-alanine substituted (TECA3S160)
   24 D-alanine + 24 ATP + Palmitoyllipoteichoic acid (n=24), linked, unsubstituted -> 24 AMP + 24 H2O + Palmitoyllipoteichoic acid (n=24), linked, D-alanine substituted + 24 Diphosphate  (cytosol)
   Genes: SP3UMMC_RS0102190

41. Anteisopentadecanoyl-lipoteichoic acid synthesis n=24 unlinked D-alanine substituted (TECA3SAI15)
   Anteisopentadecanoyllipoteichoic acid (n=24), linked, unsubstituted + 24 D-alanine + 24 ATP -> Anteisopentadecanoyllipoteichoic acid (n=24), linked, D-alanine substituted + 24 AMP + 24 H2O + 24 Diphosphate  (cytosol)
   Genes: SP3UMMC_RS0102190

42. Isotetradecanoyl-lipoteichoic acid synthesis n=24 unlinked D-alanine substituted (TECA3SI14)
   24 D-alanine + 24 ATP + Isotetradecanoyllipoteichoic acid (n=24), linked, unsubstituted -> 24 AMP + 24 H2O + Isotetradecanoyllipoteichoic acid (n=24), linked, D-alanine substituted + 24 Diphosphate  (cytosol)
   Genes: SP3UMMC_RS0102190

43. Isopentadecanoyl-lipoteichoic acid synthesis n=24 unlinked D-alanine substituted (TECA3SI15)
   24 D-alanine + 24 ATP + Isopentadecanoyllipoteichoic acid (n=24), linked, unsubstituted -> 24 AMP + 24 H2O + Isopentadecanoyllipoteichoic acid (n=24), linked, D-alanine substituted + 24 Diphosphate  (cytosol)
   Genes: SP3UMMC_RS0102190

44. Isohexadecanoyl-lipoteichoic acid synthesis n=24 unlinked D-alanine substituted (TECA3SI16)
   24 D-alanine + 24 ATP + Isohexadecanoyllipoteichoic acid (n=24), linked, unsubstituted -> 24 AMP + 24 H2O + Isohexadecanoyllipoteichoic acid (n=24), linked, D-alanine substituted + 24 Diphosphate  (cytosol)
   Genes: SP3UMMC_RS0102190

45. UDP-N-acetylenolpyruvoylglucosamine reductase (UAPGR), EC 1.1.1.158
   H+ + NADPH + UDP-N-acetyl-3-O-(1-carboxyvinyl)-D-glucosamine -> NADP+ + UDP-N-acetylmuramate  (cytosol)
   Genes: SP3UMMC_RS0102990

46. UDP-N-acetylmuramoyl-L-alanine synthetase (UAMAS), EC 6.3.2.8
   L-alanine + ATP + UDP-N-acetylmuramate -> ADP + H+ + phosphate + UDP-N-acetylmuramoyl-L-alanine  (cytosol)
   Genes: SP3UMMC_RS0104795

47. UDP-N-acetylmuramoyl-L-alanyl-D-glutamate synthetase (UAMAGS), EC 6.3.2.9
   ATP + D-Glutamate + UDP-N-acetylmuramoyl-L-alanine -> ADP + H+ + phosphate + UDP-N-acetylmuramoyl-L-alanyl-D-glutamate  (cytosol)
   Genes: SP3UMMC_RS0106320

48. UDP-N-acetylmuramoyl-L-alanyl-D-glutamyl-meso-2,6-diaminopimelate synthetase (UAAGDS), EC 6.3.2.13
   meso-2,6-Diaminoheptanedioate + ATP + UDP-N-acetylmuramoyl-L-alanyl-D-glutamate -> ADP + H+ + phosphate + UDP-N-acetylmuramoyl-L-alanyl-D-gamma-glutamyl-meso-2,6-diaminopimelate  (cytosol)

49. UDP-N-acetylmuramoyl-L-alanyl-D-glutamyl-meso-2,6-diaminopimeloyl-D-alanyl-D-alanine synthetase (UGMDDS), EC 6.3.2.15
   D-Alanyl-D-alanine + ATP + UDP-N-acetylmuramoyl-L-alanyl-D-gamma-glutamyl-meso-2,6-diaminopimelate -> ADP + H+ + phosphate + UDP-N-acetylmuramoyl-L-alanyl-D-glutamyl-meso-2,6-diaminopimeloyl-D-alanyl-D-alanine  (cytosol)

50. Undecaprenyl diphosphate synthase (UDCPDPS), EC 2.5.1.31
   Farnesyl diphosphate + 8 Isopentenyl diphosphate -> 8 Diphosphate + Undecaprenyl diphosphate  (cytosol)
   Genes: SP3UMMC_RS0104300

51. URFGTT, EC 2.1.1.-
   2-Octaprenyl-6-methoxy-1,4-benzoquinone + S-Adenosyl-L-methionine -> 2-Octaprenyl-3-methyl-6-methoxy-1,4-benzoquinone + S-Adenosyl-L-homocysteine + H+  (cytosol)
   Genes: 1315307.3.997_13.peg

Genes: SP3UMMC_RS0102200, SP3UMMC_RS0102195, SP3UMMC_RS0102205, SP3UMMC_RS0102190, 1315307.3.1698_5_4.peg, SP3UMMC_RS0106485, SP3UMMC_RS0108190, SP3UMMC_RS0102465, SP3UMMC_RS0104610, SP3UMMC_RS0108770, SP3UMMC_RS0106275, SP3UMMC_RS0101775, 1315307.3.979_3.peg, SP3UMMC_RS0106315, SP3UMMC_RS0106320, SP3UMMC_RS0104795, SP3UMMC_RS0102990, SP3UMMC_RS0106345, SP3UMMC_RS0104300, 1315307.3.997_13.peg